Novobiocin biosynthesis in Sulfolobus acidocaldarius N8
Subsystem of Path2Models BMID000000142097, a genome-scale metabolic model of Sulfolobus acidocaldarius N8. It holds 2 reactions and 4 genes.
The model assigns no subsystems; reactions are grouped by the KEGG pathway of their KEGG reaction, so a group may be only a fragment of its pathway. Arrows are two-way because the pipeline did not curate directions.

1. L-tyrosine:2-oxoglutarate aminotransferase (MNXR32524_i), EC 2.6.1.1, 2.6.1.5, 2.6.1.57, 2.6.1.9
   2-oxoglutarate + L-tyrosine zwitterion <=> 3-(4-hydroxyphenyl)pyruvate + L-glutamate  (intracellular)
   Genes: SACN8_RS06835 [SacN8_06950] or SACN8_RS02200 [SacN8_02230] or hisC [SacN8_07635]
   KEGG R00734

2. Prephenate:NAD+ oxidoreductase(decarboxylating) (MNXR4402_i), EC 1.3.1.12, 1.3.1.43, 1.3.1.52
   prephenate + NAD(+) <=> NADH(2-) + CO(2) + 3-(4-hydroxyphenyl)pyruvate  (intracellular)
   Genes: SACN8_RS00875 [SacN8_00870]
   KEGG R01728